KBase model GCF_000214355.1: Reactions with no subsystem (part 2 of 2)
Organism: Leadbettera azotonutricia ZAS-9
192 reactions and 163 genes.

reaction | equation | compartment | EC | gene rule | PMID
rxn05365_c0: 6-methyl-3-hydroxy-octanoyl-ACP hydro-lyase | 6-methyl-3-hydroxy-octanoyl-ACP → H2O + 6-methyl-trans-oct-2-enoyl-ACP | cytosol | 4.2.1.0 | - | -
rxn05366_c0: 6-methyl-trans-oct-2-enoyl-ACP:NADP+ oxidoreductase (A-specific) | NADPH + H+ + 6-methyl-trans-oct-2-enoyl-ACP → NADP + 6-methyl-octanoyl-ACP | cytosol | 1.3.1.0 | - | -
rxn05367_c0: 6-methyl-octanoyl-ACP:malonyl-[acyl-carrier-protein] C-acyltransferase (decarboxylating) | Malonyl-acyl-carrierprotein- + 6-methyl-octanoyl-ACP → CO2 + ACP + 8-methyl-3-oxo-decanoyl-ACP | cytosol | 2.3.1.0 | TREAZ_RS05250 and TREAZ_RS05235 | -
rxn05368_c0: 8-methyl-3-oxo-decanoyl-ACP:NADP+ oxidoreductase | NADPH + H+ + 8-methyl-3-oxo-decanoyl-ACP ⇌ NADP + 8-methyl-3-hydroxy-decanoyl-ACP | cytosol | 1.1.1.0 | TREAZ_RS15785 and TREAZ_RS01405 and TREAZ_RS11860 and TREAZ_RS11015 and TREAZ_RS05550 and TREAZ_RS05240 | -
rxn05369_c0: 8-methyl-3-hydroxy-decanoyl-ACP hydro-lyase | 8-methyl-3-hydroxy-decanoyl-ACP → H2O + 8-methyl-trans-dec-2-enoyl-ACP | cytosol | 4.2.1.0 | - | -
rxn05370_c0: 8-methyl-trans-dec-2-enoyl-ACP:NADP+ oxidoreductase (A-specific) | NADPH + H+ + 8-methyl-trans-dec-2-enoyl-ACP → NADP + 8-methyl-decanoyl-ACP | cytosol | 1.3.1.0 | - | -
rxn05371_c0: 8-methyl-decanoyl-ACP:malonyl-[acyl-carrier-protein] C-acyltransferase (decarboxylating) | Malonyl-acyl-carrierprotein- + 8-methyl-decanoyl-ACP → CO2 + ACP + 10-methyl-3-oxo-dodecanoyl-ACP | cytosol | 2.3.1.0 | TREAZ_RS05250 and TREAZ_RS05235 | -
rxn05372_c0: 10-methyl-3-oxo-dodecanoyl-ACP:NADP+ oxidoreductase | NADPH + H+ + 10-methyl-3-oxo-dodecanoyl-ACP ⇌ NADP + 10-methyl-3-hydroxy-dodecanoyl-ACP | cytosol | 1.1.1.0 | TREAZ_RS15785 and TREAZ_RS01405 and TREAZ_RS11860 and TREAZ_RS11015 and TREAZ_RS05550 and TREAZ_RS05240 | -
rxn05373_c0: 10-methyl-3-hydroxy-dodecanoyl-ACP hydro-lyase | 10-methyl-3-hydroxy-dodecanoyl-ACP → H2O + 10-methyl-trans-dodec-2-enoyl-ACP | cytosol | 4.2.1.0 | - | -
rxn05374_c0: 10-methyl-trans-dodec-2-enoyl-ACP:NADP+ oxidoreductase (A-specific) | NADPH + H+ + 10-methyl-trans-dodec-2-enoyl-ACP → NADP + 10-methyl-dodecanoyl-ACP | cytosol | 1.3.1.0 | - | -
rxn05375_c0: 10-methyl-dodecanoyl-ACP:malonyl-[acyl-carrier-protein] C-acyltransferase (decarboxylating) | Malonyl-acyl-carrierprotein- + 10-methyl-dodecanoyl-ACP → CO2 + ACP + 12-methyl-3-oxo-tetra-decanoyl-ACP | cytosol | 2.3.1.0 | TREAZ_RS05250 and TREAZ_RS05235 | -
rxn05376_c0: 12-methyl-3-oxo-tetra-decanoyl-ACP:NADP+ oxidoreductase | NADPH + H+ + 12-methyl-3-oxo-tetra-decanoyl-ACP ⇌ NADP + 12-methyl-3-hydroxy-tetra-decanoyl-ACP | cytosol | 1.1.1.0 | TREAZ_RS15785 and TREAZ_RS01405 and TREAZ_RS11860 and TREAZ_RS11015 and TREAZ_RS05550 and TREAZ_RS05240 | -
rxn05377_c0: 12-methyl-3-hydroxy-tetra-decanoyl-ACP hydro-lyase | 12-methyl-3-hydroxy-tetra-decanoyl-ACP → H2O + 12-methyl-trans-tetra-dec-2-enoyl-ACP | cytosol | 4.2.1.0 | - | -
rxn05378_c0: 12-methyl-trans-tetra-dec-2-enoyl-ACP:NADP+ oxidoreductase (A-specific) | NADPH + H+ + 12-methyl-trans-tetra-dec-2-enoyl-ACP → NADP + 12-methyl-tetra-decanoyl-ACP | cytosol | 1.3.1.0 | - | -
rxn05379_c0: 12-methyl-tetra-decanoyl-ACP:malonyl-[acyl-carrier-protein] C-acyltransferase (decarboxylating) | Malonyl-acyl-carrierprotein- + 12-methyl-tetra-decanoyl-ACP → CO2 + ACP + 14-methyl-3-oxo-hexa-decanoyl-ACP | cytosol | 2.3.1.0 | TREAZ_RS05250 and TREAZ_RS05235 | -
rxn05380_c0: 14-methyl-3-oxo-hexa-decanoyl-ACP:NADP+ oxidoreductase | NADPH + H+ + 14-methyl-3-oxo-hexa-decanoyl-ACP ⇌ NADP + 14-methyl-3-hydroxy-hexa-decanoyl-ACP | cytosol | 1.1.1.0 | TREAZ_RS15785 and TREAZ_RS01405 and TREAZ_RS11860 and TREAZ_RS11015 and TREAZ_RS05550 and TREAZ_RS05240 | -
rxn05381_c0: 14-methyl-3-hydroxy-hexa-decanoyl-ACP hydro-lyase | 14-methyl-3-hydroxy-hexa-decanoyl-ACP → H2O + 14-methyl-trans-hexa-dec-2-enoyl-ACP | cytosol | 4.2.1.0 | - | -
rxn05382_c0: 14-methyl-trans-hexa-dec-2-enoyl-ACP:NADP+ oxidoreductase (A-specific) | NADPH + H+ + 14-methyl-trans-hexa-dec-2-enoyl-ACP → NADP + 14-methyl-hexa-decanoyl-ACP | cytosol | 1.3.1.0 | - | -
rxn10311_c0: anteisoheptadecanoyl-lipoteichoic acid synthesis (n=24), linked, N-acetylglucosamine substituted | 24 UDP-N-acetylglucosamine + Anteisoheptadecanoyllipoteichoic acid (n=24), linked, unsubstituted ⇌ 24 UDP + Anteisoheptadecanoyllipoteichoic acid (n=24), linked, N-acetyl-D-glucosamine | cytosol | 2.7.8.- | TREAZ_RS13715 | -
rxn13783_c0: DNA replication | → DNA replication | cytosol | - | TREAZ_RS06055 and TREAZ_RS02575 and TREAZ_RS17095 and TREAZ_RS13230 and TREAZ_RS08580 and TREAZ_RS15275 and TREAZ_RS08315 and TREAZ_RS17145 and TREAZ_RS07440 and TREAZ_RS06775 and TREAZ_RS09485 and TREAZ_RS00460 and TREAZ_RS00005 and TREAZ_RS08020 and TREAZ_RS13240 and TREAZ_RS03620 and TREAZ_RS13595 and TREAZ_RS08705 and TREAZ_RS03640 and TREAZ_RS08585 and TREAZ_RS00010 | -
rxn12637_c0: aminopeptidase | H2O + gly-asp-L ⇌ Glycine + L-Aspartate | cytosol | 3.4.13.18 | TREAZ_RS12080 | -
rxn12846_c0: Gly-Phe aminopeptidase | H2O + Gly-Phe ⇌ Glycine + L-Phenylalanine | cytosol | 3.4.11.2 | TREAZ_RS12080 | -
rxn12641_c0: aminopeptidase | H2O + L-alanylglycine ⇌ Glycine + L-Alanine | cytosol | 3.4.13.18 | TREAZ_RS12080 | -
rxn12847_c0: Gly-Try aminopeptidase | H2O + Gly-Tyr ⇌ Glycine + L-Tyrosine | cytosol | 3.4.11.2 | TREAZ_RS12080 | -
rxn12646_c0: aminopeptidase | H2O + Gly-Gln ⇌ Glycine + L-Glutamine | cytosol | 3.4.13.18 | TREAZ_RS12080 | -
rxn12844_c0: Gly-Cys aminopeptidase | H2O + Gly-Cys ⇌ Glycine + L-Cysteine | cytosol | 3.4.11.2 | TREAZ_RS12080 | -
rxn12634_c0: methionyl aminopeptidase | H2O + gly-glu-L ⇌ L-Glutamate + Glycine | cytosol | - | TREAZ_RS12080 | -
rxn01210_c0: 10-Formyltetrahydrofolate:L-glutamate ligase (ADP-forming) | ATP + L-Glutamate + 10-Formyltetrahydrofolate → ADP + Phosphate + H+ + 10-Formyl-THF-L-glutamate | cytosol | 6.3.2.12, 6.3.2.17 | TREAZ_RS07680 | -
rxn12640_c0: methionyl aminopeptidase | H2O + ala-L-glu-L ⇌ L-Glutamate + L-Alanine | cytosol | - | TREAZ_RS12080 | -
rxn02339_c0: 4-Hydroxy-L-glutamate:2-oxoglutarate aminotransferase | 2-Oxoglutarate + 4-Hydroxy-L-glutamate ⇌ L-Glutamate + 4-Hydroxy-2-oxoglutarate | cytosol | 2.6.1.23 | TREAZ_RS11185 and TREAZ_RS08785 and TREAZ_RS11920 | -
rxn12644_c0: methionyl aminopeptidase | H2O + ala-L-Thr-L ⇌ L-Alanine + L-Threonine | cytosol | - | TREAZ_RS12080 | -
rxn12639_c0: aminopeptidase | H2O + Ala-Gln ⇌ L-Alanine + L-Glutamine | cytosol | 3.4.13.18 | TREAZ_RS12080 | -
rxn12633_c0: aminopeptidase | H2O + ala-L-asp-L ⇌ L-Alanine + L-Aspartate | cytosol | 3.4.13.18 | TREAZ_RS12080 | -
rxn12642_c0: aminopeptidase | H2O + Ala-His ⇌ L-Alanine + L-Histidine | cytosol | 3.4.13.18 | TREAZ_RS12080 | -
rxn12636_c0: methionyl aminopeptidase | H2O + H+ + met-L-ala-L ⇌ L-Alanine + L-Methionine | cytosol | - | TREAZ_RS12080 | -
rxn12635_c0: aminopeptidase | H2O + Gly-Met ⇌ Glycine + L-Methionine | cytosol | 3.4.13.18 | TREAZ_RS12080 | -
rxn12845_c0: Gly-Leu aminopeptidase | H2O + Gly-Leu ⇌ Glycine + L-Leucine | cytosol | 3.4.11.2 | TREAZ_RS12080 | -
rxn12645_c0: methionyl aminopeptidase | H2O + gly-asn-L ⇌ Glycine + L-Asparagine | cytosol | - | TREAZ_RS12080 | -
rxn11258_c0: para-aminobenzoate synthetase component II | L-Glutamine + Chorismate → Pyruvate + L-Glutamate + H+ + ABEE | cytosol | - | - | -
rxn05938_c0: pyruvate ferredoxin oxidoreductase | CO2 + Acetyl-CoA + H+ + Reducedferredoxin ⇌ CoA + Pyruvate + Oxidizedferredoxin | cytosol | 1.2.7.1 | TREAZ_RS04475 | -
rxn02185_c0: 2-Acetolactate pyruvate-lyase (carboxylating) | TPP + ALCTT ⇌ Pyruvate + 2-Hydroxyethyl-ThPP | cytosol | 2.2.1.6 | TREAZ_RS13895 and TREAZ_RS13925 and TREAZ_RS10975 | -
rxn01151_c0: 3-deoxy-D-manno-octulosonate D-arabinose-lyase (pyruvate-forming) | Pyruvate + D-Arabinose → KDO | cytosol | 4.1.2.23 | - | -
rxn03194_c0: (S)-2-Aceto-2-hydroxybutanoate pyruvate-lyase (carboxylating) | 2-Oxobutyrate + 2-Hydroxyethyl-ThPP ⇌ TPP + 2-Aceto-2-hydroxybutanoate | cytosol | 2.2.1.6 | TREAZ_RS13895 and TREAZ_RS13925 and TREAZ_RS10975 | -
rxn05413_c0: 4-methyl-pentanoyl-ACP:malonyl-[acyl-carrier-protein] C-acyltransferase (decarboxylating) | Malonyl-acyl-carrierprotein- + 4-methyl-pentanoyl-ACP → CO2 + ACP + 6-methyl-3-oxo-heptanoyl-ACP | cytosol | 2.3.1.0 | TREAZ_RS05250 and TREAZ_RS05235 | -
rxn05414_c0: 6-methyl-3-oxo-heptanoyl-ACP:NADP+ oxidoreductase | NADPH + H+ + 6-methyl-3-oxo-heptanoyl-ACP ⇌ NADP + 6-methyl-3-hydroxy-heptanoyl-ACP | cytosol | 1.1.1.0 | TREAZ_RS15785 and TREAZ_RS01405 and TREAZ_RS11860 and TREAZ_RS11015 and TREAZ_RS05550 and TREAZ_RS05240 | -
rxn10060_c0: NAD kinase (dTTP) | NAD + TTP ⇌ NADP + H+ + dTDP | cytosol | 2.7.1.23 | TREAZ_RS07105 | -
rxn10307_c0: palmitoyl-lipoteichoic acid synthesis (n=24), linked, N-acetylglucosamine substituted | 24 UDP-N-acetylglucosamine + Palmitoyllipoteichoic acid (n=24), linked, unsubstituted ⇌ 24 UDP + Palmitoyllipoteichoic acid (n=24), linked, N-acetyl-D-glucosamine | cytosol | 2.7.8.- | TREAZ_RS13715 | -
rxn12638_c0: methionyl aminopeptidase | H2O + gly-pro-L → Glycine + L-Proline | cytosol | - | TREAZ_RS12080 | -
rxn05248_c0: FACOAL150(anteiso) | ATP + CoA + fa4 → PPi + AMP + fa4coa | cytosol | 6.2.1.3 | TREAZ_RS02035 and TREAZ_RS02455 and TREAZ_RS13325 and TREAZ_RS09990 and TREAZ_RS12935 and TREAZ_RS13875 | -
rxn05417_c0: 6-methyl-heptanoyl-ACP:malonyl-[acyl-carrier-protein] C-acyltransferase (decarboxylating) | Malonyl-acyl-carrierprotein- + 6-methyl-heptanoyl-ACP → CO2 + ACP + 8-methyl-3-oxo-nonanoyl-ACP | cytosol | 2.3.1.0 | TREAZ_RS05250 and TREAZ_RS05235 | -
rxn05418_c0: 8-methyl-3-oxo-nonanoyl-ACP:NADP+ oxidoreductase | NADPH + H+ + 8-methyl-3-oxo-nonanoyl-ACP ⇌ NADP + 8-methyl-3-hydroxy-nonanoyl-ACP | cytosol | 1.1.1.0 | TREAZ_RS15785 and TREAZ_RS01405 and TREAZ_RS11860 and TREAZ_RS11015 and TREAZ_RS05550 and TREAZ_RS05240 | -
rxn10314_c0: anteisopentadecanoyl-lipoteichoic acid synthesis (n=24), linked, N-acetylglucosamine substituted | 24 UDP-N-acetylglucosamine + Anteisopentadecanoyllipoteichoic acid (n=24), linked, unsubstituted ⇌ 24 UDP + Anteisopentadecanoyllipoteichoic acid (n=24), linked, N-acetyl-D-glucosamine | cytosol | 2.7.8.- | TREAZ_RS13715 | -
rxn05229_c0: NCAIR synthetase and NCAIR mutase | ATP + H2CO3 + AIR → ADP + Phosphate + H+ + 5'-Phosphoribosyl-4-carboxy-5-aminoimidazole | cytosol | - | TREAZ_RS16135 | -
rxn06673_c0: Acetyl-CoA:carbon-dioxide ligase (ADP-forming) | Acetyl-CoA + Carboxybiotin-carboxyl-carrier protein → Malonyl-CoA + Holo-[carboxylase] | cytosol | 6.4.1.2 | TREAZ_RS05210 and TREAZ_RS05205 | -
rxn13784_c0: RNA transcription | → RNA transcription | cytosol | - | TREAZ_RS15570 and TREAZ_RS08415 and TREAZ_RS12520 and TREAZ_RS06535 and TREAZ_RS12525 and TREAZ_RS00935 and TREAZ_RS11975 and TREAZ_RS04265 and TREAZ_RS04940 and TREAZ_RS08700 and TREAZ_RS16570 | -
rxn09988_c0: alpha-N-arabinofuranosidase | 2 H2O + Arabinan → 3 L-Arabinose | cytosol | 3.2.1.55 | TREAZ_RS13510 or (TREAZ_RS13545 and TREAZ_RS13515) | -
rxn05735_c0: aldehyde dehydrogenase (aminoacetaldehyde, NAD) | H2O + NAD + Aminoacetaldehyde → NADH + Glycine + 2 H+ | cytosol | - | TREAZ_RS15805 | -
rxn12643_c0: aminopeptidase | H2O + Ala-Leu → L-Alanine + L-Leucine | cytosol | 3.4.13.18 | TREAZ_RS12080 | -
rxn05251_c0: FACOAL170(anteiso) | ATP + CoA + fa12 → PPi + AMP + fa12coa | cytosol | 6.2.1.3 | TREAZ_RS02035 and TREAZ_RS02455 and TREAZ_RS13325 and TREAZ_RS09990 and TREAZ_RS12935 and TREAZ_RS13875 | -
rxn13782_c0: Protein biosynthesis | → Protein biosynthesis | cytosol | - | TREAZ_RS10430 and TREAZ_RS11125 and TREAZ_RS06660 and TREAZ_RS15680 and TREAZ_RS15700 and TREAZ_RS04290 and TREAZ_RS15600 and TREAZ_RS15880 and TREAZ_RS11800 and TREAZ_RS15115 and TREAZ_RS15715 and TREAZ_RS10550 and TREAZ_RS04930 and TREAZ_RS01330 and TREAZ_RS16565 and TREAZ_RS04590 and TREAZ_RS15635 and TREAZ_RS08435 and TREAZ_RS15665 and TREAZ_RS15565 and TREAZ_RS15675 and TREAZ_RS05730 and TREAZ_RS08025 and TREAZ_RS12535 and TREAZ_RS04925 and TREAZ_RS00490 and TREAZ_RS10350 and TREAZ_RS15610 and TREAZ_RS15690 and TREAZ_RS15620 and TREAZ_RS11950 and TREAZ_RS15640 and TREAZ_RS07370 and TREAZ_RS15615 and TREAZ_RS13350 and TREAZ_RS15120 and TREAZ_RS15670 and TREAZ_RS17455 and TREAZ_RS00930 and TREAZ_RS01745 and TREAZ_RS16585 and TREAZ_RS11735 and TREAZ_RS06665 and TREAZ_RS15685 and TREAZ_RS15645 and TREAZ_RS10645 and TREAZ_RS15590 and TREAZ_RS15585 and TREAZ_RS10545 and TREAZ_RS15720 and TREAZ_RS15625 and TREAZ_RS15630 and TREAZ_RS09815 and TREAZ_RS15605 and TREAZ_RS15650 and TREAZ_RS10675 and TREAZ_RS12265 and TREAZ_RS10395 and TREAZ_RS04935 and TREAZ_RS08035 and TREAZ_RS15660 and TREAZ_RS12445 and TREAZ_RS08090 and TREAZ_RS08015 and TREAZ_RS09560 and TREAZ_RS15695 and TREAZ_RS04900 and TREAZ_RS15575 and TREAZ_RS11725 and TREAZ_RS16910 and TREAZ_RS15580 and TREAZ_RS08780 and TREAZ_RS05275 | -
rxn05429_c0: 12-methyl-tridecanoyl-ACP:malonyl-[acyl-carrier-protein] C-acyltransferase (decarboxylating) | Malonyl-acyl-carrierprotein- + 12-methyl-tridecanoyl-ACP → CO2 + ACP + 14-methyl-3-oxo-pentadecanoyl-ACP | cytosol | 2.3.1.0 | TREAZ_RS05250 and TREAZ_RS05235 | -
rxn05430_c0: 14-methyl-3-oxo-pentadecanoyl-ACP:NADP+ oxidoreductase | NADPH + H+ + 14-methyl-3-oxo-pentadecanoyl-ACP ⇌ NADP + 14-methyl-3-hydroxy-pentadecanoyl-ACP | cytosol | 1.1.1.0 | TREAZ_RS15785 and TREAZ_RS01405 and TREAZ_RS11860 and TREAZ_RS11015 and TREAZ_RS05550 and TREAZ_RS05240 | -
rxn02187_c0: 2-Acetolactate methylmutase | ALCTT ⇌ 2-Oxo-3-hydroxyisovalerate | cytosol | 5.4.99.3 | TREAZ_RS13920 | -
rxn05460_c0: 3-Oxooctodecanoyl-ACP:malonyl-[acyl-carrier-protein] C-acyltransferase (decarboxylating) | hexadecanoyl-acp + Malonyl-acyl-carrierprotein- → CO2 + ACP + 3-Oxooctodecanoyl-ACP | cytosol | 2.3.1.0 | TREAZ_RS05250 and TREAZ_RS05235 | -
rxn05461_c0: 3-Hydroxyoctodecanoyl-ACP:NADP+ oxidoreductase | NADPH + H+ + 3-Oxooctodecanoyl-ACP ⇌ NADP + 3-Hydroxyoctodecanoyl-ACP | cytosol | 1.1.1.0 | TREAZ_RS15785 and TREAZ_RS01405 and TREAZ_RS11860 and TREAZ_RS11015 and TREAZ_RS05550 and TREAZ_RS05240 | -
rxn10313_c0: isopentadecanoyl-lipoteichoic acid synthesis (n=24), linked, N-acetylglucosamine substituted | 24 UDP-N-acetylglucosamine + Isopentadecanoyllipoteichoic acid (n=24), linked, unsubstituted ⇌ 24 UDP + Isopentadecanoyllipoteichoic acid (n=24), linked, N-acetyl-D-glucosamine | cytosol | 2.7.8.- | TREAZ_RS13715 | -
rxn04132_c0: rxn04132 | H2O + 5-Hydroxyisourate → CO2 + H+ + (R)-Allantoin | cytosol | - | - | -
rxn00559_c0: D-mannose-6-phosphate aldose-ketose-isomerase | D-mannose-6-phosphate ⇌ D-fructose-6-phosphate | cytosol | 5.3.1.8 | TREAZ_RS06650 | -
rxn00551_c0: diphosphate:D-fructose-6-phosphate 1-phosphotransferase | PPi + D-fructose-6-phosphate ⇌ Phosphate + H+ + D-fructose-1,6-bisphosphate | cytosol | 2.7.1.90 | TREAZ_RS02065 | -
rxn00558_c0: D-glucose-6-phosphate aldose-ketose-isomerase | D-glucose-6-phosphate ⇌ D-fructose-6-phosphate | cytosol | 5.3.1.9 | TREAZ_RS06400 | -
rxn03932_c0: ATP:5-dehydro-2-deoxy-D-gluconate 6-phosphotransferase | ATP + DKH ⇌ ADP + H+ + DKHP | cytosol | - | TREAZ_RS00170 | -
rxn10310_c0: isoheptadecanoyl-lipoteichoic acid synthesis (n=24), linked, N-acetylglucosamine substituted | 24 UDP-N-acetylglucosamine + Isoheptadecanoyllipoteichoic acid (n=24), linked, unsubstituted ⇌ 24 UDP + Isoheptadecanoyllipoteichoic acid (n=24), linked, N-acetyl-D-glucosamine | cytosol | 2.7.8.- | TREAZ_RS13715 | -
rxn05247_c0: FACOAL140(ISO) | ATP + CoA + fa1 → PPi + AMP + fa1coa | cytosol | 6.2.1.3 | TREAZ_RS02035 and TREAZ_RS02455 and TREAZ_RS13325 and TREAZ_RS09990 and TREAZ_RS12935 and TREAZ_RS13875 | -
rxn09978_c0: beta-glucosidase (methyl-alpha-D-glucoside) | H2O + alpha-Methyl-D-glucoside ⇌ D-Glucose + Methanol | cytosol | 3.2.1.21 | TREAZ_RS14085 and TREAZ_RS16950 and TREAZ_RS01005 | -
rxn09979_c0: beta-glucosidase | H2O + beta-Methylglucoside ⇌ D-Glucose + Methanol | cytosol | 3.2.1.21 | TREAZ_RS14085 and TREAZ_RS16950 and TREAZ_RS01005 | -
rxn00743_c0: Glycerone phosphate phosphohydrolase (alkaline optimum) | H2O + Glycerone-phosphate → Phosphate + Glycerone | cytosol | 3.1.3.1, 3.1.3.2 | TREAZ_RS05665 | -
rxn05252_c0: FACOAL170(ISO) | ATP + CoA + fa11 → PPi + AMP + fa11coa | cytosol | 6.2.1.3 | TREAZ_RS02035 and TREAZ_RS02455 and TREAZ_RS13325 and TREAZ_RS09990 and TREAZ_RS12935 and TREAZ_RS13875 | -
rxn10309_c0: stearoyl-lipoteichoic acid synthesis (n=24), linked, N-acetylglucosamine substituted | 24 UDP-N-acetylglucosamine + Stearoyllipoteichoic acid (n=24), linked, unsubstituted ⇌ 24 UDP + Stearoyllipoteichoic acid (n=24), linked, N-acetyl-D-glucosamine | cytosol | 2.7.8.- | TREAZ_RS13715 | -
rxn05249_c0: FACOAL150(ISO) | ATP + CoA + fa3 → PPi + AMP + fa3coa | cytosol | 6.2.1.3 | TREAZ_RS02035 and TREAZ_RS02455 and TREAZ_RS13325 and TREAZ_RS09990 and TREAZ_RS12935 and TREAZ_RS13875 | -
rxn01241_c0: Dihydrolipoamide:NAD+ oxidoreductase | NAD + Dihydrolipoamide ⇌ NADH + H+ + Lipoamide | cytosol | 1.8.1.4 | TREAZ_RS11995 | -
rxn10315_c0: isohexadecanoyl-lipoteichoic acid synthesis (n=24), linked, N-acetylglucosamine substituted | 24 UDP-N-acetylglucosamine + Isohexadecanoyllipoteichoic acid (n=24), linked, unsubstituted ⇌ 24 UDP + Isohexadecanoyllipoteichoic acid (n=24), linked, N-acetyl-D-glucosamine | cytosol | 2.7.8.- | TREAZ_RS13715 | -
rxn05740_c0: 1,4-alpha-glucan-branching enzyme | Phosphate + Glycogen ⇌ Glucose-1-phosphate + glycogen(n-1) | cytosol | - | TREAZ_RS03340 | -
rxn04133_c0: rxn04133 | H2O + 5-Hydroxyisourate → CO2 + H+ + Allantoin | cytosol | - | - | -
rxn05421_c0: 8-methyl-nonanoyl-ACP:malonyl-[acyl-carrier-protein] C-acyltransferase (decarboxylating) | Malonyl-acyl-carrierprotein- + 8-methyl-nonanoyl-ACP → CO2 + ACP + 10-methyl-3-oxo-undecanoyl-ACP | cytosol | 2.3.1.0 | TREAZ_RS05250 and TREAZ_RS05235 | -
rxn05422_c0: 10-methyl-3-oxo-undecanoyl-ACP:NADP+ oxidoreductase | NADPH + H+ + 10-methyl-3-oxo-undecanoyl-ACP ⇌ NADP + 10-methyl-3-hydroxy-undecanoyl-ACP | cytosol | 1.1.1.0 | TREAZ_RS15785 and TREAZ_RS01405 and TREAZ_RS11860 and TREAZ_RS11015 and TREAZ_RS05550 and TREAZ_RS05240 | -
rxn10308_c0: myristoyl-lipoteichoic acid synthesis (n=24), linked, N-acetylglucosamine substituted | 24 UDP-N-acetylglucosamine + Myristoyllipoteichoic acid (n=24), linked, unsubstituted ⇌ 24 UDP + Myristoyllipoteichoic acid (n=24), linked, N-acetyl-D-glucosamine | cytosol | 2.7.8.- | TREAZ_RS13715 | -
rxn00950_c0: Cystathionine L-homocysteine-lyase (deaminating) | H2O + Cystathionine → NH3 + Pyruvate + Homocysteine | cytosol | 4.4.1.8 | (TREAZ_RS04765 and TREAZ_RS13125) or TREAZ_RS13660 | -
rxn10312_c0: isotetradecanoyl-lipoteichoic acid synthesis (n=24), linked, N-acetylglucosamine substituted | 24 UDP-N-acetylglucosamine + Isotetradecanoyllipoteichoic acid (n=24), linked, unsubstituted ⇌ 24 UDP + Isotetradecanoyllipoteichoic acid (n=24), linked, N-acetyl-D-glucosamine | cytosol | 2.7.8.- | TREAZ_RS13715 | -
rxn10211_c0: palmitoyl-1-acylglycerol-3-phosphate O-acyltransferase | Palmitoyl-CoA + 1-hexadecanoyl-sn-glycerol 3-phosphate → CoA + 1,2-dihexadecanoyl-sn-glycerol 3-phosphate | cytosol | 2.3.1.51 | TREAZ_RS11065 | -
rxn05425_c0: 10-methyl-undecanoyl-ACP:malonyl-[acyl-carrier-protein] C-acyltransferase (decarboxylating) | Malonyl-acyl-carrierprotein- + 10-methyl-undecanoyl-ACP → CO2 + ACP + 12-methyl-3-oxo-tridecanoyl-ACP | cytosol | 2.3.1.0 | TREAZ_RS05250 and TREAZ_RS05235 | -
rxn05426_c0: 12-methyl-3-oxo-tridecanoyl-ACP:NADP+ oxidoreductase | NADPH + H+ + 12-methyl-3-oxo-tridecanoyl-ACP ⇌ NADP + 12-methyl-3-hydroxy-tridecanoyl-ACP | cytosol | 1.1.1.0 | TREAZ_RS15785 and TREAZ_RS01405 and TREAZ_RS11860 and TREAZ_RS11015 and TREAZ_RS05550 and TREAZ_RS05240 | -
rxn12225_c0: 2-octaprenylphenol hydroxylase | O2 + 2 2-Octaprenylphenol → 2 2-Octaprenyl-6-hydroxyphenol | cytosol | - | - | -
rxn12224_c0: 2-octaprenyl-6-methoxyphenol hydroxylase | O2 + 2-Octaprenyl-6-methoxyphenol → H2O + 2-Octaprenyl-6-methoxy-1,4-benzoquinone | cytosol | - | - | -
rxn10336_c0: stearoyl-cardiolipin synthase | 2 Phosphatidylglycerol dioctadecanoyl → Glycerol + Stearoylcardiolipin (B. subtilis) | cytosol | - | - | -
rxn12239_c0: 4-hydroxy-benzyl-alcohol dehydrogenase | NAD + 4-Hydroxy-benzylalcohol → NADH + H+ + p-Hydroxybenzaldehyde | cytosol | - | - | -
rxn12008_c0: rxn12008 | Isopentenyldiphosphate + all-trans-Heptaprenyl diphosphate → PPi + H+ + Farnesylfarnesylgeraniol | cytosol | 2.5.1.- | - | -
rxn00137_c0: Adenosine 3',5'-bisphosphate 3'-phosphohydrolase | H2O + Adenosine 3-5-bisphosphate → Phosphate + AMP | cytosol | 3.1.3.7 | - | -
rxn04675_c0: menaquinone biosynthesis protein-related | 2-Oxoglutarate + H+ + Isochorismate → CO2 + Pyruvate + SHCHC | cytosol | 2.5.1.64, 4.1.1.71, 4.1.3.- | - | -
rxn07438_c0: peptide-methionine:thioredoxin-disulfide S-oxidoreductase | H2O + trdox + Peptide-L-methionine ⇌ trdrd + Peptide-L-methionine (R)-S-oxide | cytosol | 1.8.4.12 | TREAZ_RS13110 | -
rxn09296_c0: hydrogen peroxide reductase (thioredoxin) | H2O2 + trdrd → 2 H2O + trdox | cytosol | 1.11.1.- | TREAZ_RS00435 | -
rxn00125_c0: S-Adenosyl-L-methionine hydrolase | H+ + 5-Methylthioadenosine + L-Homoserine → H2O + S-Adenosyl-L-methionine | cytosol | 3.3.1.2 | - | -
rxn13085_c0: Spermidine synthase | S-Adenosyl-L-methionine + Putrescine → CO2 + 5-Methylthioadenosine + Spermidine | cytosol | - | - | -